BA (cumbof/muODE): erythro-tetrahydrobiopterin biosynthesis I
Organism: an organism or community that the file does not name
5 reactions and 1 gene.

1. GTP 7,8-8,9-dihydrolase (rxn00299_c0), EC 3.5.4.16
   H2O + GTP => 2 H+ + Formate + 7,8-Dihydroneopterin 3'-triphosphate  (cytosol)
   Genes: AP009256_1_421
   KEGG R00424; MetaNetX MNXR100453

2. formamidopyrimidine nucleoside triphosphate amidohydrolase (rxn03419_c0), EC 3.5.4.16
   H2O + Formamidopyrimidine nucleoside triphosphate <=> H+ + Formate + 2,5-Diaminopyrimidine nucleoside triphosphate  (cytosol)
   Genes: AP009256_1_421
   MetaNetX MNXR105382

3. 2,5-Diaminopyrimidine nucleoside triphosphate mutase (rxn03421_c0), EC 3.5.4.16
   2,5-Diaminopyrimidine nucleoside triphosphate <=> 2,5-Diamino-6-(5'-triphosphoryl-3',4'-trihydroxy-2'-oxopentyl)- amino-4-oxopyrimidine  (cytosol)
   Genes: AP009256_1_421
   KEGG R05048; MetaNetX MNXR105383

4. 2-Amino-4-hydroxy-6-(erythro-1,2,3-trihydroxypropyl) dihydropteridine triphosphate hydrolase (rxn03174_c0), EC 3.5.4.16
   2,5-Diamino-6-(5'-triphosphoryl-3',4'-trihydroxy-2'-oxopentyl)- amino-4-oxopyrimidine => H2O + 7,8-Dihydroneopterin 3'-triphosphate  (cytosol)
   Genes: AP009256_1_421
   KEGG R04639; MetaNetX MNXR105370

5. GTP 8,9-hydrolase (rxn00302_c0), EC 3.5.4.16
   H2O + GTP => H+ + Formamidopyrimidine nucleoside triphosphate  (cytosol)
   Genes: AP009256_1_421
   MetaNetX MNXR105308